Glycerolipid metabolism in Desulfovibrio vulgaris (strain Miyazaki F / DSM 19637)
Subsystem of Path2Models BMID000000140595, a genome-scale metabolic model of Desulfovibrio vulgaris (strain Miyazaki F / DSM 19637). It holds 8 reactions and 8 genes.
The model assigns no subsystems; reactions are grouped by the KEGG pathway of their KEGG reaction, so a group may be only a fragment of its pathway. Arrows are two-way because the pipeline did not curate directions.

1. ATP:glycerone phosphotransferase, EC 2.7.1.29
   H(+) + ADP + glycerone phosphate ⇌ ATP + glycerone  (intracellular)
   Genes: DvMF_2582 or DvMF_2583

2. D-Glyceraldehyde:NAD+ oxidoreductase, EC 1.2.1.3
   H2O + D-glyceraldehyde + NAD(+) ⇌ 2 H(+) + NADH(2-) + D-glycerate  (intracellular)
   Genes: DvMF_2633

3. acyl-CoA:1-acyl-sn-glycerol-3-phosphate 2-O-acyltransferase, EC 2.3.1.51
   a 1,2-diacylglycerol-3-phosphate + CoA ⇌ 1-acyl-sn-glycerol 3-phosphate + acyl-CoA  (intracellular)
   Genes: DvMF_0337

4. acyl-CoA:sn-glycerol-3-phosphate 1-O-acyltransferase, EC 2.3.1.15
   CoA + 1-acyl-sn-glycerol 3-phosphate ⇌ acyl-CoA + sn-glycerol 3-phosphate(2-)  (intracellular)
   Genes: DvMF_1944 or DvMF_3102

5. ATP:glycerol 3-phosphotransferase, EC 2.7.1.30
   H(+) + sn-glycerol 3-phosphate(2-) + ADP ⇌ ATP + alditol  (intracellular)
   Genes: DvMF_0809

6. sn-glycerol-3-phosphate phosphohydrolase, EC 3.1.3.21
   H2O + sn-glycerol 3-phosphate(2-) ⇌ alditol + phosphate  (intracellular)
   Genes: DvMF_0809

7. ATP:1,2-diacylglycerol 3-phosphotransferase, EC 2.7.1.107
   H(+) + a 1,2-diacylglycerol-3-phosphate + ADP ⇌ ATP + 1,2-diacyl-sn-glycerol  (intracellular)
   Genes: DvMF_2223

8. 1,2-diacyl-sn-glycerol 3-phosphate phosphohydrolase, EC 3.1.3.4, 3.1.3.81
   1,2-diacyl-sn-glycerol + phosphate ⇌ a 1,2-diacylglycerol-3-phosphate + H2O  (intracellular)
   Genes: DvMF_2223

Genes: DvMF_0337, DvMF_1944, DvMF_3102, DvMF_2582, DvMF_2583, DvMF_0809, DvMF_2633, DvMF_2223